Cardiolipin Biosynthesis CL(22:6(4Z,7Z,10Z,13Z,16Z,19Z)/18:1(9Z)/20:2(11Z,14Z)/16:0) (SMP0241694)

Organism: Homo sapiens
Category: Metabolite Pathway / Metabolic

Summary
Cardiolipin (CL) is an important component of the inner mitochondrial membrane where it constitutes about 20% of the total lipid composition. It is essential for the optimal function of numerous enzymes that are involved in mitochondrial energy metabolism (Wikipedia). Cardiolipin biosynthesis occurs mainly in the mitochondria, but there also exists an alternative synthesis route for CDP-diacylglycerol that takes place in the endoplasmic reticulum. This second route may supplement this pathway. All membrane-localized enzymes are coloured dark green in the image. First, dihydroxyacetone phosphate (or glycerone phosphate) from glycolysis is used by the cytosolic enzyme glycerol-3-phosphate dehydrogenase [NAD(+)] to synthesize sn-glycerol 3-phosphate. Second, the mitochondrial outer membrane enzyme glycerol-3-phosphate acyltransferase esterifies an acyl-group to the sn-1 position of sn-glycerol 3-phosphate to form 1-acyl-sn-glycerol 3-phosphate (lysophosphatidic acid or LPA). Third, the enzyme 1-acyl-sn-glycerol-3-phosphate acyltransferase converts LPA into phosphatidic acid (PA or 1,2-diacyl-sn-glycerol 3-phosphate) by esterifying an acyl-group to the sn-2 position of the glycerol backbone. PA is then transferred to the inner mitochondrial membrane to continue cardiolipin synthesis. Fourth, magnesium-dependent phosphatidate cytidylyltransferase catalyzes the conversion of PA into CDP-diacylglycerol. Fifth, CDP-diacylglycerol--glycerol-3-phosphate 3-phosphatidyltransferase synthesizes phosphatidylglycerophosphate (PGP). Sixth, phosphatidylglycerophosphatase and protein-tyrosine phosphatase dephosphorylates PGP to form phosphatidylglycerol (PG). Last, cardiolipin synthase catalyzes the synthesis of cardiolipin by transferring a phosphatidyl group from a second CDP-diacylglycerol to PG. It requires a divalent metal cation cofactor.

Reactions among these elements
1. Dihydroxyacetone phosphate + NADH => Glycerol 3-phosphate + NAD; catalysed by Glycerol-3-phosphate dehydrogenase [NAD(+)], cytoplasmic (GPD1)
2. Docosahexaenoyl-CoA + Glycerol 3-phosphate => Coenzyme A + LysoPA(22:6(4Z,7Z,10Z,13Z,16Z,19Z)/0:0); catalysed by Glycerol-3-phosphate acyltransferase (GPAM)
3. LysoPA(22:6(4Z,7Z,10Z,13Z,16Z,19Z)/0:0) + Oleoyl-CoA => PA(22:6(4Z,7Z,10Z,13Z,16Z,19Z)/18:1(9Z)) + Coenzyme A; catalysed by 1-Acyl-sn-glycerol-3-phosphate acyltransferase epsilon (AGPAT5)
4. Cytidine triphosphate + PA(22:6(4Z,7Z,10Z,13Z,16Z,19Z)/18:1(9Z)) => Pyrophosphate + CDP-DG(22:6(4Z,7Z,10Z,13Z,16Z,19Z)/18:1(9Z)); catalysed by Phosphatidate cytidylyltransferase 2 (CDS2)
5. CDP-DG(22:6(4Z,7Z,10Z,13Z,16Z,19Z)/18:1(9Z)) + Glycerol 3-phosphate => PGP(22:6(4Z,7Z,10Z,13Z,16Z,19Z)/18:1(9Z)) + Cytidine monophosphate; catalysed by CDP-diacylglycerol--glycerol-3-phosphate 3-phosphatidyltransferase, mitochondrial (PGS1)

Proteins
Glycerol-3-phosphate dehydrogenase [NAD(+)], cytoplasmic (GPD1, P21695); 1-Acyl-sn-glycerol-3-phosphate acyltransferase epsilon (AGPAT5, Q9NUQ2); Phosphatidate cytidylyltransferase 2 (CDS2, O95674); CDP-diacylglycerol--glycerol-3-phosphate 3-phosphatidyltransferase, mitochondrial (PGS1, Q32NB8); Phosphatidylglycerophosphatase and protein-tyrosine phosphatase 1 (PTPMT1, Q8WUK0); Cardiolipin synthase (CRLS1, Q9UJA2); Glycerol-3-phosphate acyltransferase

Genes in the diagram
GPAM

Metabolites
CDP-DG(22:6(4Z,7Z,10Z,13Z,16Z,19Z)/18:1(9Z)); Coenzyme A; Cytidine monophosphate; Cytidine triphosphate; Dihydroxyacetone phosphate; Docosahexaenoyl-CoA; Glycerol 3-phosphate; Hydrogen Ion; LysoPA(22:6(4Z,7Z,10Z,13Z,16Z,19Z)/0:0); NAD; NADH; Oleoyl-CoA; PA(22:6(4Z,7Z,10Z,13Z,16Z,19Z)/18:1(9Z)); PG(16:0/16:0); PGP(22:6(4Z,7Z,10Z,13Z,16Z,19Z)/18:1(9Z)); Phosphate; Pyrophosphate; Water

References
PMID 16678169, PMID 21173190, PMID 22409430, PMID 18238778, PMID 16460752, PMID 24549054, PMID 7772607, PMID 14702039, PMID 17974005